Bacteroides thetaiotaomicron VPI-5482 (ModelSEED/ProjectNotebooks): Phenylalanine metabolism
Organism: Bacteroides thetaiotaomicron
3 reactions and 4 genes.
The model file names no subsystems; reactions are grouped by the subsystem or pathway that their identifiers have in BiGG, VMH, KEGG or MetaCyc, so a group may be only a fragment of its pathway.

- L-Arogenate + Oxaloacetate <-> Prephenate + L-Aspartate + H+ in the cytosol. L-arogenate:2-oxoglutarate aminotransferase, encoded by BT_3935.
- PACT + CoA + ATP <-> Phenylacetyl-CoA + AMP + PPi in the cytosol. phenylacetate-CoA ligase, encoded by BT_0428 and BT_0571.
- plac + NAD <-> NADH + Phenylpyruvate + H+ in the cytosol. Phenyllactate oxidoreductase, encoded by BT_1575.

Genes: BT_3935, BT_0428, BT_0571, BT_1575